Cysteine and methionine metabolism in Porphyromonas gingivalis 381
Subsystem of 1403335.5 (emmamglass/PATHGENN), a genome-scale metabolic model of Porphyromonas gingivalis 381. It holds 17 reactions and 19 genes.
The model file names no subsystems; reactions are grouped by the subsystem or pathway that their identifiers have in BiGG, VMH, KEGG or MetaCyc, so a group may be only a fragment of its pathway.
Identifiers like pgn:PGN_1475 are KEGG genes, often of other species, which seem to stand in for this genome's matching genes.

- 5-Methylthioadenosine + H2O <=> 5-Methylthio-D-ribose + Adenine in the cytosol. 5'-methylthioadenosine nucleosidase (EC 3.2.2.16, 3.2.2.9), encoded by pgn:PGN_1475.
- H2O + S-Adenosyl-homocysteine <=> Adenine + S-Ribosylhomocysteine in the cytosol. S-Adenosyl-L-homocysteine homocysteinylribohydrolase (EC 3.2.2.9), encoded by pgn:PGN_1475.
- S-Ribosylhomocysteine => N-(3-Oxododecanoyl)homoserine lactone + Homocysteine in the cytosol. S-(5-deoxy-D-ribos-5-yl)-L-homocysteine homocysteine-lyase[(4S)-4,5-dihydroxypentan-2,3-dione-forming] (EC 4.4.1.21), encoded by pgt:PGTDC60_1614.
- Homocysteine + 5-Methyltetrahydrofolate <=> L-Methionine + Tetrahydrofolate in the cytosol. 5-Methyltetrahydrofolate:L-homocysteine S-methyltransferase (EC 2.1.1.13), encoded by daa:AKL17_2636 or buy:D8S85_03065.
- 4-methylthio 2-oxobutyrate + L-Glutamate <=> 2-Oxoglutarate + L-Methionine in the cytosol. 2-keto-4-methylthiobutyrate transamination (EC 2.6.1.5, 2.6.1.57), encoded by mdv:C5Q96_00430.
- L-Cysteate + 2-Oxoglutarate <=> 3-Sulfopyruvate + L-Glutamate in the cytosol. L-Cysteate:2-oxoglutarate aminotransferase (EC 2.6.1.1), encoded by metz:METMT2_0222.
- 3-Sulfinoalanine + 2-Oxoglutarate <=> 3-Sulfinopyruvate + L-Glutamate in the cytosol. 3-Sulfino-L-Alanine:2-Oxoglutarate Aminotransferase (EC 2.6.1.1), encoded by metz:METMT2_0222.
- Mercaptopyruvate + L-Glutamate <=> 2-Oxoglutarate + L-Cysteine in the cytosol. CGT (EC 2.6.1.1, 2.6.1.3), encoded by metz:METMT2_0222.
- L-Cysteine + H2O => Pyruvate + H2S + NH3 + H+ in the cytosol. L-Cysteine Hydrogen-Sulfide-Lyase (Deaminating; Pyruvate-Forming) (EC 4.1.99.1, 4.4.1.1, 4.4.1.28), encoded by mig:Metig_0767.
- H2S + O-Acetyl-L-serine => Acetate + L-Cysteine in the cytosol. Cysteine Synthase (EC 2.5.1.47, 2.5.1.65), encoded by pfla:Pflav_073950.
- NAD + (2R)-3-Sulfolactate <=> NADH + H+ + 3-Sulfopyruvate in the cytosol. (R)-2-hydroxyacid:NAD+ oxidoreductase (EC 1.1.1.272, 1.1.1.337), encoded by pgn:PGN_1880.
- H2O + L-Methionine => 2-Oxobutyrate + MTTL + NH3 in the cytosol. L-Methionine methanethiol-lyase (deaminating) (EC 4.4.1.11), encoded by pgi:PG_0343 or cbi:CLJ_B0032.
- H2O + ATP + L-Methionine => Phosphate + PPi + S-Adenosyl-L-methionine + H+ in the cytosol. Methionine Adenosyltransferase (EC 2.5.1.6), encoded by pgn:PGN_1827.
- DNA cytosine + S-Adenosyl-L-methionine <=> DNA 5-methylcytosine + S-Adenosyl-homocysteine + H+ in the cytosol. DNA (cytosine-5-)-methyltransferase (EC 2.1.1.37), encoded by chm:B842_05150 or mbh:MMB_0688 or ank:AnaeK_3948 or echg:FY206_05140.
- ATP + 5-Methylthio-D-ribose => methylthioribose-1-phosphate + ADP + H+ in the cytosol. ATP:S5-methyl-5-thio-D-ribose 1-phosphotransferase (EC 2.7.1.100), encoded by cst:CLOST_0387.
- Acetyl-CoA + L-Serine <=> CoA + O-Acetyl-L-serine in the cytosol. Serine Acetyltransferase (EC 2.3.1.30), encoded by pgn:PGN_0230.
- L-Serine <=> Dehydroalanine + H2O in the cytosol. L-Serine hydro-lyase (deaminating) (EC 4.3.1.17), encoded by pgn:PGN_2031.